One subsystem of AGORA2 Enterococcus faecium 1231410, a genome-scale metabolic model of Enterococcus faecium 1231410, version 2.01: 30 reactions and 79 genes.

1. 6-phospho-beta-glucosidase, EC 3.2.1.86
   H2O + Salicin 6-phosphate => 2-(Hydroxymethyl)phenol + D-Glucose 6-phosphate  (cytosol)
   Genes: EFTG_RS12545 or WP_002296149.1 or WP_002289584.1 or EFTG_RS10575 or EFTG_RS14520 or WP_002311204.1 or EFTG_RS16090 or EFTG_RS12550 or EFTG_RS14505 or E6A31_RS02705 or WP_002296967.1 or WP_002296147.1 or EFTG_RS16435 or WP_002294677.1

2. alpha-D-Glucose 6-phosphate ketol-isomerase, EC 5.3.1.9
   D-Glucose 6-phosphate <=> beta-D-glucose 6-phosphate  (cytosol)
   Genes: E6A31_RS08105 or EFTG_RS19390

3. beta-D-Glucose 6-phosphate ketol-isomerase, EC 5.3.1.9
   beta-D-glucose 6-phosphate <=> D-Fructose 6-phosphate  (cytosol)
   Genes: E6A31_RS08105 or EFTG_RS19390

4. Phosphofructokinase, EC 2.7.1.11
   ATP + D-Fructose 6-phosphate => ADP + D-Fructose 1,6-bisphosphate + H+  (cytosol)
   Genes: 565660.4.2107_22.peg

5. Fructose-Bisphosphate Aldolase, EC 4.1.2.13
   D-Fructose 1,6-bisphosphate <=> Dihydroxyacetone phosphate + Glyceraldehyde 3-phosphate  (cytosol)
   Genes: 565660.4.1649_5.peg or 565660.4.994_5.peg

6. Triose-Phosphate Isomerase, EC 5.3.1.1
   Dihydroxyacetone phosphate <=> Glyceraldehyde 3-phosphate  (cytosol)
   Genes: 565660.4.1156_45.peg

7. Glyceraldehyde-3-Phosphate Dehydrogenase, EC 1.2.1.12, 1.2.1.59
   Glyceraldehyde 3-phosphate + NAD+ + phosphate <=> 3-Phospho-D-glyceroyl phosphate + H+ + NADH  (cytosol)
   Genes: 565660.4.1154_11.peg or 565660.4.213_11.peg

8. Diphosphoglyceromutase, EC 5.4.2.4
   3-Phospho-D-glyceroyl phosphate <=> 2,3-bisphosphonato-D-glycerate(5-) + H+  (cytosol)
   Genes: WP_002286827.1 or EFTG_RS10125

9. Phosphoglycerate Kinase, EC 2.7.2.3
   3-Phospho-D-glycerate + ATP <=> 3-Phospho-D-glyceroyl phosphate + ADP  (cytosol)
   Genes: 565660.4.1155_30.peg

10. Glucose-6-Phosphate Isomerase, EC 5.3.1.9
   D-Glucose 6-phosphate <=> D-Fructose 6-phosphate  (cytosol)
   Genes: 565660.4.2591_27.peg

11. phosphoglucomutase, EC 5.4.2.2
   beta D-Glucose 1-phosphate <=> beta-D-glucose 6-phosphate  (cytosol)
   Genes: (EFTG_RS13155 or EFTG_RS18835 or pgmB or EFTG_RS14695 or pgmB or EFTG_RS10650 or EFTG_RS11645) or (EFTG_RS13155 or pgmB or EFTG_RS14695 or EFTG_RS18835 or pgmB or EFTG_RS11645 or EFTG_RS10650)

12. Phosphoglucomutase, EC 5.4.2.2, 5.4.2.5, 5.4.2.8
   D-Glucose 1-phosphate <=> D-Glucose 6-phosphate  (cytosol)
   Genes: (EFTG_RS12560 or WP_002311279.1) or (pgmB or EFTG_RS11645 or EFTG_RS10650 or EFTG_RS13155 or EFTG_RS18835 or pgmB or EFTG_RS14695)

13. Salicin 6 phosphate glucohydrolase, EC 3.2.1.86
   H2O + Salicin 6-phosphate => 2-(Hydroxymethyl)phenol + beta-D-glucose 6-phosphate  (cytosol)
   Genes: (WP_002296147.1 or EFTG_RS16435 or WP_002294677.1 or E6A31_RS02705 or WP_002296967.1 or EFTG_RS12550 or EFTG_RS14505 or EFTG_RS16090 or WP_002311204.1 or WP_002289584.1 or WP_002296149.1 or EFTG_RS10575 or EFTG_RS14520 or EFTG_RS12545) or (WP_002296149.1 or WP_002289584.1 or EFTG_RS10575 or EFTG_RS14520 or EFTG_RS12545 or WP_002311204.1 or EFTG_RS16090 or EFTG_RS14505 or EFTG_RS12550 or EFTG_RS16435 or WP_002294677.1 or WP_002296147.1 or WP_002296967.1 or E6A31_RS02705)

14. Arbutin 6-phosphate glucohydrolase, EC 3.2.1.86
   Arbutin 6-phosphate + H2O => D-Glucose 6-phosphate + Hydroquinone  (cytosol)
   Genes: WP_002296147.1 or EFTG_RS16435 or WP_002294677.1 or E6A31_RS02705 or WP_002296967.1 or EFTG_RS12550 or EFTG_RS14505 or WP_002311204.1 or EFTG_RS16090 or EFTG_RS10575 or WP_002296149.1 or WP_002289584.1 or EFTG_RS14520 or EFTG_RS12545

15. Arbutin 6-phosphate glucohydrolase, EC 3.2.1.86
   Arbutin 6-phosphate + H2O => beta-D-glucose 6-phosphate + Hydroquinone  (cytosol)
   Genes: (EFTG_RS12550 or EFTG_RS14505 or WP_002296147.1 or WP_002294677.1 or EFTG_RS16435 or E6A31_RS02705 or WP_002296967.1 or WP_002289584.1 or WP_002296149.1 or EFTG_RS10575 or EFTG_RS14520 or EFTG_RS12545 or EFTG_RS16090 or WP_002311204.1) or (EFTG_RS14505 or EFTG_RS12550 or EFTG_RS16435 or WP_002294677.1 or WP_002296147.1 or WP_002296967.1 or E6A31_RS02705 or WP_002296149.1 or WP_002289584.1 or EFTG_RS10575 or EFTG_RS14520 or EFTG_RS12545 or WP_002311204.1 or EFTG_RS16090)

16. Acetyl Coenzyme A Synthetase, EC 6.2.1.1
   Acetate + ATP + CoA => Acetyl-CoA + AMP + Diphosphate  (cytosol)

17. pyruvate dehydrogenase (dihydrolipoamide) reversible, EC 2.3.1.12
   S-Acetyldihydrolipoamide + CoA <=> Acetyl-CoA + dihydrolipoamide  (cytosol)
   Genes: EFTG_RS08865 or EFTG_RS0105735

18. pyruvate dehydrogenase (dihydrolipoamide dehydrogenase), EC 1.8.1.4
   dihydrolipoamide + NAD+ => H+ + lipoamide + NADH  (cytosol)
   Genes: E6A31_RS02345 or EFTG_RS08860 or EFTG_RS10140

19. alpha-D-Hexose 1-phosphate 1,6-phosphomutase
   alpha-D-Hexose 1-phosphate <=> alpha-D-Hexose 6-phosphate  (cytosol)
   Genes: pgmB or EFTG_RS18835 or EFTG_RS14695 or EFTG_RS13155 or EFTG_RS10650 or EFTG_RS11645 or pgmB

20. alcohol dehydrogenase (ethanol), EC 1.1.1.1, 1.1.1.71
   Ethanol + NAD+ <=> Acetaldehyde + H+ + NADH  (cytosol)
   Genes: (E6A31_RS07065 or E6A31_RS07060 or E6A31_RS00955 or WP_002287572.1 or E6A31_RS02965 or EFTG_RS16065 or EFTG_RS13970 or E6A31_RS13330) or (E6A31_RS13330 or EFTG_RS13970 or EFTG_RS16065 or E6A31_RS02965 or WP_002287572.1 or E6A31_RS00955 or E6A31_RS07060 or E6A31_RS07065)

21. 6-phospho-beta-glucosidase, EC 3.2.1.86
   6-Phospho-beta-D-glucosyl-(1,4)-D-glucose + H2O => D-Glucose 6-phosphate + D-glucose  (cytosol)
   Genes: (E6A31_RS02705 or WP_002296967.1 or WP_002296147.1 or WP_002294677.1 or EFTG_RS16435 or EFTG_RS12550 or EFTG_RS14505 or EFTG_RS16090 or WP_002311204.1 or EFTG_RS12545 or WP_002289584.1 or WP_002296149.1 or EFTG_RS10575 or EFTG_RS14520) or (EFTG_RS12545 or EFTG_RS10575 or WP_002296149.1 or WP_002289584.1 or EFTG_RS14520 or WP_002311204.1 or EFTG_RS16090 or EFTG_RS14505 or EFTG_RS12550 or WP_002296967.1 or E6A31_RS02705 or WP_002294677.1 or EFTG_RS16435 or WP_002296147.1)

22. aldose 1-epimerase (glucose), reversible, EC 5.1.3.3
   beta D-glucose <=> D-glucose  (cytosol)
   Genes: EFTG_RS10035 or EFTG_RS14845 or E6A31_RS05295 or EFTG_RS14690

23. Hexokinase (D-Glucose:ATP), EC 2.7.1.1, 2.7.1.2
   ATP + D-glucose => ADP + D-Glucose 6-phosphate + H+  (cytosol)
   Genes: EFTG_RS06710 or WP_002288462.1

24. Enolase, EC 4.2.1.11
   D-Glycerate 2-phosphate <=> H2O + Phosphoenolpyruvate  (cytosol)
   Genes: 565660.4.1157_3.peg

25. Pyruvate Kinase, EC 2.7.1.40
   ADP + H+ + Phosphoenolpyruvate => ATP + Pyruvate  (cytosol)
   Genes: 565660.4.2106_36.peg

26. L-Lactate Dehydrogenase, EC 1.1.1.27
   L-lactate + NAD+ <=> H+ + NADH + Pyruvate  (cytosol)
   Genes: (EFTG_RS08160 or E6A31_RS12500 or EFTG_RS18605 or E6A31_RS06465) or (E6A31_RS06465 or EFTG_RS08160 or E6A31_RS12500 or EFTG_RS18605)

27. fructose-1-phosphate kinase, EC 2.7.1.56
   ATP + D-Fructose 1-phosphate => ADP + D-Fructose 1,6-bisphosphate + H+  (cytosol)
   Genes: ((WP_002288288.1 or WP_002311314.1 or EFTG_RS12710 or EFTG_RS12745 or EFTG_RS09680) and (EFTG_RS09680 or WP_025476975.1 or EFTG_RS12710 or pfkB or EFTG_RS07140)) or (EFTG_RS10030 or E6A31_RS02120)

28. ATPD-glucose 6-phosphotransferase, EC 2.7.1.1
   ATP + beta D-glucose => ADP + beta-D-glucose 6-phosphate + H+  (cytosol)
   Genes: EFTG_RS06710 or WP_002288462.1

29. Phosphofructokinase, EC 2.7.1.11
   ATP + D-Tagatose 6-phosphate => ADP + H+ + D-Tagatose 1,6-biphosphate  (cytosol)
   Genes: ((WP_025476975.1 or EFTG_RS09680 or pfkB or EFTG_RS07140 or EFTG_RS12710) and (EFTG_RS09680 or EFTG_RS12745 or WP_002311314.1 or EFTG_RS12710 or WP_002288288.1)) or (EFTG_RS17000 or pfkA) or (EFTG_RS10600 or EFTG_RS14925 or EFTG_RS14080 or E6A31_RS02690) or ispE or (EFTG_RS10030 or E6A31_RS02120)

30. Phosphoglycerate Mutase, EC 5.4.2.1, 5.4.2.11, 5.4.2.12
   D-Glycerate 2-phosphate <=> 3-Phospho-D-glycerate  (cytosol)
   Genes: 565660.4.1486_33.peg or 565660.4.629_33.peg or 565660.4.934_33.peg

Genes: EFTG_RS12545, WP_002296149.1, WP_002289584.1, EFTG_RS10575, EFTG_RS14520, WP_002311204.1, EFTG_RS16090, EFTG_RS12550, EFTG_RS14505, E6A31_RS02705, WP_002296967.1, WP_002296147.1, EFTG_RS16435, WP_002294677.1, pgmB, EFTG_RS18835, EFTG_RS14695, EFTG_RS13155, EFTG_RS10650, EFTG_RS11645, E6A31_RS07065, E6A31_RS07060, E6A31_RS00955, WP_002287572.1, E6A31_RS02965, EFTG_RS16065, EFTG_RS13970, E6A31_RS13330, WP_002286827.1, EFTG_RS10125, 565660.4.1157_3.peg, 565660.4.1649_5.peg, 565660.4.994_5.peg, WP_002288288.1, WP_002311314.1, EFTG_RS12710, EFTG_RS12745, EFTG_RS09680, WP_025476975.1, pfkB, EFTG_RS07140, EFTG_RS10030, E6A31_RS02120, E6A31_RS08105, EFTG_RS19390, EFTG_RS10035, EFTG_RS14845, E6A31_RS05295, EFTG_RS14690, 565660.4.1154_11.peg, 565660.4.213_11.peg, EFTG_RS06710, WP_002288462.1, EFTG_RS08160, E6A31_RS12500, EFTG_RS18605, E6A31_RS06465, EFTG_RS08865, EFTG_RS0105735, E6A31_RS02345, EFTG_RS08860, EFTG_RS10140, 565660.4.2107_22.peg, EFTG_RS17000, pfkA, EFTG_RS10600, EFTG_RS14925, EFTG_RS14080, E6A31_RS02690, ispE, 565660.4.2591_27.peg, 565660.4.1155_30.peg, 565660.4.1486_33.peg, 565660.4.629_33.peg, 565660.4.934_33.peg, EFTG_RS12560, WP_002311279.1, 565660.4.2106_36.peg, 565660.4.1156_45.peg

Subsystem: Glycolysis/gluconeogenesis